Lactobacillus salivarius strain BCRC 14759 (Tjmoutinho/Lactobacillus): Atrazine degradation
Organism: Ligilactobacillus salivarius
4 reactions and 3 genes.
The model file names no subsystems; reactions are grouped by the subsystem or pathway that their identifiers have in BiGG, VMH, KEGG or MetaCyc, so a group may be only a fragment of its pathway.

reaction | equation | compartment | EC | gene rule | PMID
rxn04779 | H2O + H+ + Cyromazine ⇌ NH3 + N-Cyclopropylammeline | cytosol | 3.5.4.- | 1624__SBML_DOTqSBML_DOT__peg_._1307 | -
rxn04780 | H2O + H+ + N-Cyclopropylammeline ⇌ NH3 + N-Cyclopropylammelide | cytosol | 3.5.4.- | 1624__SBML_DOTqSBML_DOT__peg_._1307 | -
rxn04781 | H2O + H+ + N-Cyclopropylammelide ⇌ Cyanuric acid + Cyclopropylamine | cytosol | 3.5.4.- | 1624__SBML_DOTqSBML_DOT__peg_._1307 | -
biuret amidohydrolase | H2O + Biuret ⇌ NH3 + Allophanate | cytosol | 3.5.1.84 | 1624__SBML_DOTqSBML_DOT__peg_._1277 or 1624__SBML_DOTqSBML_DOT__peg_._983 | -

Genes: 1624__SBML_DOTqSBML_DOT__peg_._1307, 1624__SBML_DOTqSBML_DOT__peg_._1277, 1624__SBML_DOTqSBML_DOT__peg_._983